UDP-N-acetyl-alpha-D-mannosaminouronate biosynthesis in an organism or community that the file does not name
Subsystem of filtered-Reactions.tbl (DriesClose/Validation-PaRMMoSaHN), a genome-scale metabolic model of an organism or community that the file does not name. It holds 3 reactions and 1 gene.

1. UDP-N-acetyl-D-glucosamine 2-epimerase, EC 5.1.3.14
   H2O + UDP-N-acetylglucosamine => UDP + N-Acetyl-D-mannosamine  (cytosol)
   Genes: HFBJIN_02330

2. UDP-N-acetyl-D-glucosamine 2-epimerase, EC 5.1.3.14
   UDP-N-acetylglucosamine <=> UDP-N-acetyl-D-mannosamine  (cytosol)
   Genes: HFBJIN_02330

3. N-acetyl-D-mannosamine N-acetylmannosaminohydrolase, EC 5.1.3.14
   H2O + UDP-N-acetyl-D-mannosamine => UDP + N-Acetyl-D-mannosamine  (cytosol)
   Genes: HFBJIN_02330